Lysine metabolism in an organism or community that the file does not name
Subsystem of SRR9220193.asm1 (Gibbons-Lab/2021_microbiome_course_data), a genome-scale metabolic model of an organism or community that the file does not name. It holds 7 reactions and 3 genes.
The model file names no subsystems; reactions are grouped by the subsystem or pathway that their identifiers have in BiGG, VMH, KEGG or MetaCyc, so a group may be only a fragment of its pathway.

- L 2 Aminoadipate 6 semialdehyde + H2O + Nicotinamide adenine dinucleotide => L 2 Aminoadipate + 2 H+ + Nicotinamide adenine dinucleotide - reduced in the cytosol. L-aminoadipate-semialdehyde dehydrogenase (NADH) (EC 1.2.1.31), no gene assigned. Rhea 12308, 12309; KEGG R03102; MetaNetX MNXR95158.
- 2 Oxoadipate + L-Glutamate <=> L 2 Aminoadipate + 2-Oxoglutarate in the cytosol. 2 aminoadipate transaminase (EC 2.6.1.39), encoded by k141_180_96. Rhea 12601, 12602; KEGG R01939; MetaNetX MNXR95160.
- 5-Aminopentanoate + 2-Oxoglutarate <=> L-Glutamate + 5-Oxopentanoate in the cytosol. 5-aminopentanoate:2-oxoglutarate aminotransferase (EC 2.6.1.48), no gene assigned. Rhea 10212, 10213; KEGG R02274; MetaNetX MNXR95904.
- H2O + Nicotinamide adenine dinucleotide + 5-Oxopentanoate <=> Glutarate + 2 H+ + Nicotinamide adenine dinucleotide - reduced in the cytosol. Glutarate-semialdehyde:NAD+ oxidoreductase (EC 1.2.1.20), encoded by k141_166_20. Rhea 12064, 12065; KEGG R02401; MetaNetX MNXR102248.
- ATP + Coenzyme A + Glutarate => ADP + Glutaryl-CoA mitochondria + Phosphate in the cytosol. Glutaryl-CoA synthetase (EC 6.2.1.6), no gene assigned. Rhea 14169, 14170; KEGG R02402; MetaNetX MNXR100212.
- S-Glutaryldihydrolipoamide + Coenzyme A <=> Dihydrolipoamide + Glutaryl-CoA mitochondria in the cytosol. Glutaryl CoAdihydrolipoamide S succinyltransferase (EC 2.3.1.61), encoded by k141_180_54. MetaNetX MNXR100213.
- 2 Oxoadipate + H+ + Lipoamide => S-Glutaryldihydrolipoamide + CO2 in the cytosol. 2 Oxoadipatelipoamde 2 oxidoreductase decarboxylating and acceptor succinylating (EC 1.2.4.2), encoded by k141_180_54. MetaNetX MNXR102246.